Cardiolipin Biosynthesis CL(14:0/22:5(7Z,10Z,13Z,16Z,19Z)/22:5(4Z,7Z,10Z,13Z,16Z)/22:5(4Z,7Z,10Z,13Z,16Z)) (SMP0221301)

Organism: Homo sapiens
Category: Metabolite Pathway / Metabolic

Reactions among these elements:
1. Dihydroxyacetone phosphate + NADH => Glycerol 3-phosphate + NAD; enzyme: Glycerol-3-phosphate dehydrogenase [NAD(+)], cytoplasmic (GPD1)
2. CDP-DG(14:0/18:1(9Z)) + Glycerol 3-phosphate => PGP(14:0/18:1(9Z)) + Cytidine monophosphate; enzyme: CDP-diacylglycerol--glycerol-3-phosphate 3-phosphatidyltransferase, mitochondrial
3. Tetradecanoyl-CoA  + Glycerol 3-phosphate => Coenzyme A + LysoPA(14:0/0:0); enzyme: Glycerol-3-phosphate acyltransferase (GPAM), glycerol-3-phosphate acyltransferase
4. LysoPA(14:0/0:0) + Oleoyl-CoA => Coenzyme A + PA(14:0/18:1(9Z)); enzyme: 1-Acyl-sn-glycerol-3-phosphate acyltransferase epsilon

Proteins:
Glycerol-3-phosphate dehydrogenase [NAD(+)], cytoplasmic (GPD1, P21695); 1-Acyl-sn-glycerol-3-phosphate acyltransferase epsilon (AGPAT5, Q9NUQ2); Phosphatidate cytidylyltransferase 2 (CDS2, O95674); CDP-diacylglycerol--glycerol-3-phosphate 3-phosphatidyltransferase, mitochondrial (PGS1, Q32NB8); Phosphatidylglycerophosphatase and protein-tyrosine phosphatase 1 (PTPMT1, Q8WUK0); Cardiolipin synthase (CRLS1, Q9UJA2); Glycerol-3-phosphate acyltransferase

Genes in the diagram:
GPAM

Metabolites:
CDP-DG(14:0/18:1(9Z)); Coenzyme A; Cytidine monophosphate; Cytidine triphosphate; Dihydroxyacetone phosphate; Glycerol 3-phosphate; Hydrogen Ion; LysoPA(14:0/0:0); NAD; NADH; Oleoyl-CoA; PA(14:0/18:1(9Z)); PG(16:0/16:0); PGP(14:0/18:1(9Z)); Phosphate; Pyrophosphate; Tetradecanoyl-CoA ; Water

Description:
Cardiolipin (CL) is an important component of the inner mitochondrial membrane where it constitutes about 20% of the total lipid composition. It is essential for the optimal function of numerous enzymes that are involved in mitochondrial energy metabolism (Wikipedia). Cardiolipin biosynthesis occurs mainly in the mitochondria, but there also exists an alternative synthesis route for CDP-diacylglycerol that takes place in the endoplasmic reticulum. This second route may supplement this pathway. All membrane-localized enzymes are coloured dark green in the image. First, dihydroxyacetone phosphate (or glycerone phosphate) from glycolysis is used by the cytosolic enzyme glycerol-3-phosphate dehydrogenase [NAD(+)] to synthesize sn-glycerol 3-phosphate. Second, the mitochondrial outer membrane enzyme glycerol-3-phosphate acyltransferase esterifies an acyl-group to the sn-1 position of sn-glycerol 3-phosphate to form 1-acyl-sn-glycerol 3-phosphate (lysophosphatidic acid or LPA). Third, the enzyme 1-acyl-sn-glycerol-3-phosphate acyltransferase converts LPA into phosphatidic acid (PA or 1,2-diacyl-sn-glycerol 3-phosphate) by esterifying an acyl-group to the sn-2 position of the glycerol backbone. PA is then transferred to the inner mitochondrial membrane to continue cardiolipin synthesis. Fourth, magnesium-dependent phosphatidate cytidylyltransferase catalyzes the conversion of PA into CDP-diacylglycerol. Fifth, CDP-diacylglycerol--glycerol-3-phosphate 3-phosphatidyltransferase synthesizes phosphatidylglycerophosphate (PGP). Sixth, phosphatidylglycerophosphatase and protein-tyrosine phosphatase dephosphorylates PGP to form phosphatidylglycerol (PG). Last, cardiolipin synthase catalyzes the synthesis of cardiolipin by transferring a phosphatidyl group from a second CDP-diacylglycerol to PG. It requires a divalent metal cation cofactor.

References:
PMID 16678169, PMID 21173190, PMID 22409430, PMID 18238778, PMID 24549054, PMID 7772607, PMID 14702039, PMID 17974005